One subsystem of 1631346.7 (emmamglass/ProbioticsAndWomensHealth), a genome-scale metabolic model of Rubeoparvulum massiliense: 6 reactions and 6 genes.
The model file names no subsystems; reactions are grouped by the subsystem or pathway that their identifiers have in BiGG, VMH, KEGG or MetaCyc, so a group may be only a fragment of its pathway.
Gene identifiers with a prefix, such as arn:CGK93_10245, appear to be sequence matches in KEGG and can belong to other species.

reaction | equation | compartment | EC | gene rule | PMID
GTP 7,8-8,9-dihydrolase (diphosphate-forming) | 3 H2O + GTP -> 2,5-Diamino-6-(5'-phosphoribosylamino)-4-pyrimidineone + PPi + Formate + 3 H+ | cytosol | 3.5.4.25 | arn:CGK93_10245 | -
Fadh2:Nadp+ Oxidoreductase | NADPH + FAD + H+ <-> NADP + FADH2 | cytosol | 1.5.1.30, 1.5.1.45 | gst:HW35_13015 | -
5-amino-6-(5-phosphoribitylamino)uracil phosphatase | 5-Amino-6--5-phosphoribitylaminouracil + H2O -> 4--1-D-Ribitylamino-5-aminouracil + Phosphate | cytosol | 3.1.3.-, 3.1.3.104 | erm:EYR00_04730 | -
ATP:riboflavin 5'-phosphotransferase | Riboflavin + ATP <-> ADP + FMN | cytosol | 2.7.1.26 | sbr:SY1_23010 or tmai:FVE67_05850 or clo:HMPREF0868_0253 | -
ATP:FMN adenylyltransferase | ATP + FMN -> PPi + FAD | cytosol | 2.7.7.2 | sbr:SY1_23010 or tmai:FVE67_05850 or clo:HMPREF0868_0253 | -
Fmn Hydrolase | H2O + FMN -> Phosphate + H+ + Riboflavin | cytosol | 3.1.3.-, 3.1.3.102, 3.1.3.2 | erm:EYR00_04730 | -

Genes: sbr:SY1_23010, tmai:FVE67_05850, clo:HMPREF0868_0253, arn:CGK93_10245, gst:HW35_13015, erm:EYR00_04730

Subsystem: Riboflavin metabolism